# Cardiolipin Biosynthesis CL(18:4(6Z,9Z,12Z,15Z)/20:4(5Z,8Z,11Z,14Z)/20:2(11Z,14Z)/20:4(5Z,8Z,11Z,14Z)) (SMP0250056)

Organism: Homo sapiens
Category: Metabolic

## Description
Cardiolipin (CL) is an important component of the inner mitochondrial membrane where it constitutes about 20% of the total lipid composition. It is essential for the optimal function of numerous enzymes that are involved in mitochondrial energy metabolism (Wikipedia). Cardiolipin biosynthesis occurs mainly in the mitochondria, but there also exists an alternative synthesis route for CDP-diacylglycerol that takes place in the endoplasmic reticulum. This second route may supplement this pathway. All membrane-localized enzymes are coloured dark green in the image. First, dihydroxyacetone phosphate (or glycerone phosphate) from glycolysis is used by the cytosolic enzyme glycerol-3-phosphate dehydrogenase [NAD(+)] to synthesize sn-glycerol 3-phosphate. Second, the mitochondrial outer membrane enzyme glycerol-3-phosphate acyltransferase esterifies an acyl-group to the sn-1 position of sn-glycerol 3-phosphate to form 1-acyl-sn-glycerol 3-phosphate (lysophosphatidic acid or LPA). Third, the enzyme 1-acyl-sn-glycerol-3-phosphate acyltransferase converts LPA into phosphatidic acid (PA or 1,2-diacyl-sn-glycerol 3-phosphate) by esterifying an acyl-group to the sn-2 position of the glycerol backbone. PA is then transferred to the inner mitochondrial membrane to continue cardiolipin synthesis. Fourth, magnesium-dependent phosphatidate cytidylyltransferase catalyzes the conversion of PA into CDP-diacylglycerol. Fifth, CDP-diacylglycerol--glycerol-3-phosphate 3-phosphatidyltransferase synthesizes phosphatidylglycerophosphate (PGP). Sixth, phosphatidylglycerophosphatase and protein-tyrosine phosphatase dephosphorylates PGP to form phosphatidylglycerol (PG). Last, cardiolipin synthase catalyzes the synthesis of cardiolipin by transferring a phosphatidyl group from a second CDP-diacylglycerol to PG. It requires a divalent metal cation cofactor.

## Reactions among these elements
1. Dihydroxyacetone phosphate + NADH => Glycerol 3-phosphate + NAD; catalysed by Glycerol-3-phosphate dehydrogenase [NAD(+)], cytoplasmic (GPD1)
2. Stearidonoyl-CoA + Glycerol 3-phosphate => Coenzyme A + LysoPA(18:4(6Z,9Z,12Z,15Z)/0:0); catalysed by Glycerol-3-phosphate acyltransferase (GPAM)
3. LysoPA(18:4(6Z,9Z,12Z,15Z)/0:0) + Arachidonyl-CoA => Coenzyme A + PA(18:4(6Z,9Z,12Z,15Z)/20:4(5Z,8Z,11Z,14Z)); catalysed by 1-Acyl-sn-glycerol-3-phosphate acyltransferase epsilon

## Proteins
Glycerol-3-phosphate dehydrogenase [NAD(+)], cytoplasmic (GPD1, P21695); 1-Acyl-sn-glycerol-3-phosphate acyltransferase epsilon (AGPAT5, Q9NUQ2); Phosphatidate cytidylyltransferase 2 (CDS2, O95674); CDP-diacylglycerol--glycerol-3-phosphate 3-phosphatidyltransferase, mitochondrial (PGS1, Q32NB8); Phosphatidylglycerophosphatase and protein-tyrosine phosphatase 1 (PTPMT1, Q8WUK0); Cardiolipin synthase (CRLS1, Q9UJA2); Glycerol-3-phosphate acyltransferase

## Genes in the diagram
GPAM

## Metabolites
Arachidonyl-CoA; Coenzyme A; Cytidine monophosphate; Cytidine triphosphate; Dihydroxyacetone phosphate; Glycerol 3-phosphate; Hydrogen Ion; LysoPA(18:4(6Z,9Z,12Z,15Z)/0:0); NAD; NADH; PA(18:4(6Z,9Z,12Z,15Z)/20:4(5Z,8Z,11Z,14Z)); PG(16:0/16:0); Phosphate; Pyrophosphate; Stearidonoyl-CoA; Water

## References
PMID 16678169, PMID 21173190, PMID 22409430, PMID 16460752, PMID 24549054, PMID 7772607, PMID 14702039, PMID 17974005